EMBL GEMs Enterococcus asini ATCC 700915: Fatty Acid Metabolism
Organism: Enterococcus asini ATCC 700915
3 reactions.
The model file names no subsystems; reactions are grouped by the subsystem or pathway that their identifiers have in BiGG, VMH, KEGG or MetaCyc, so a group may be only a fragment of its pathway.

1. FAO10
   ATP + 9 Coenzyme A + 7 Flavin adenine dinucleotide oxidized + 8 H2O + 8 Nicotinamide adenine dinucleotide + Octadecenoate (n-C18:1) -> 9 Acetyl-CoA + AMP + 7 Flavin adenine dinucleotide reduced + 8 H+ + 8 Nicotinamide adenine dinucleotide - reduced + Diphosphate  (cytosol)

2. FAS200
   3 H+ + Malonyl-CoA + 2 Nicotinamide adenine dinucleotide phosphate - reduced + Octadecanoate (n-C18:0) -> CO2 + Coenzyme A + H2O + 2 Nicotinamide adenine dinucleotide phosphate + Arachidic acid  (cytosol)

3. PLCD
   H2O + Phosphatidyl 1D myo inositol -> 1,2-Diacyl-sn-glycerol (dihexadecanoyl, n-C16:0) + H+ + 1D-myo-Inositol 1-phosphate  (cytosol)